De Novo Triacylglycerol Biosynthesis TG(20:0/i-18:0/a-25:0) (PW142459)

Organism: Mus musculus
Category: Metabolic
Propagated by homology from PW035162

Reactions among these elements
1. Dihydroxyacetone phosphate + NADH => Glycerol 3-phosphate + NAD; catalyst: Glycerol-3-phosphate dehydrogenase [NAD(+)], cytoplasmic (Gpd1)
2. Eicosanoyl-CoA + Glycerol 3-phosphate => Coenzyme A + LysoPA(20:0/0:0); catalyst: Glycerol-3-phosphate acyltransferase (Gpam)
3. LysoPA(20:0/0:0) + Isooctadecanoyl-CoA => Coenzyme A + PA(20:0/i-18:0); catalyst: 1-Acyl-sn-glycerol-3-phosphate acyltransferase (Agpat2)
4. PA(20:0/i-18:0) + Water => DG(20:0/i-18:0/0:0) + Phosphate; catalyst: Phosphatidate phosphatase (Lpin1)
5. DG(20:0/i-18:0/0:0) + Anteisopentacosanoyl-CoA => TG(20:0/i-18:0/a-25:0) + Coenzyme A; catalyst: Diacylglycerol O-acyltransferase

Proteins
Glycerol-3-phosphate dehydrogenase [NAD(+)], cytoplasmic (Gpd1, P13707); Glycerol-3-phosphate dehydrogenase [NAD(+)], cytoplasmic (Gpd1, Q5DTS5); Glycerol-3-phosphate acyltransferase; 1-acyl-sn-glycerol-3-phosphate acyltransferase

Genes in the diagram
Gpam, Agpat1, Lpin1, Dgat1

Metabolites
Anteisopentacosanoyl-CoA; Coenzyme A; DG(20:0/i-18:0/0:0); Dihydroxyacetone phosphate; Eicosanoyl-CoA; Glycerol 3-phosphate; Hydrogen Ion; Isooctadecanoyl-CoA; LysoPA(20:0/0:0); NAD; NADH; PA(20:0/i-18:0); Phosphate; TG(20:0/i-18:0/a-25:0); Water

Summary
A triglyceride (TG, triacylglycerol, TAG, or triacylglyceride) is an ester derived from glycerol and three fatty acids. Triglycerides are the main constituents of body fat in humans and other animals, as well as vegetable fat. They are also present in the blood to enable the bidirectional transference of adipose fat and blood glucose from the liver, and are a major component of human skin oils. (Wikipedia) De novo biosynthesis of triglycerides is also known as the phosphatidic acid pathway, and it is mainly associated with the liver and adipose tissue. All membrane-localized enzymes are coloured dark green in the image. First, dihydroxyacetone phosphate (or glycerone phosphate) from glycolysis is used by the cytosolic enzyme glycerol-3-phosphate dehydrogenase [NAD(+)] to synthesize sn-glycerol 3-phosphate. Second, the mitochondrial outer membrane enzyme glycerol-3-phosphate acyltransferase esterifies an acyl-group to the sn-1 position of sn-glycerol 3-phosphate to form 1-acyl-sn-glycerol 3-phosphate (lysophosphatidic acid or LPA). The next three steps are localized to the endoplasmic reticulum membrane. The enzyme 1-acyl-sn-glycerol-3-phosphate acyltransferase converts LPA into phosphatidic acid (1,2-diacyl-sn-glycerol 3-phosphate) by esterifying an acyl-group to the sn-2 position of the glycerol backbone. Next, magnesium-dependent phosphatidate phosphatase catalyzes the conversion of phosphatidic acid into diacylglycerol. Last, the enzyme diacylglycerol O-acyltransferase synthesizes triacylglycerol from diacylglycerol and a fatty acyl-CoA.